Glutamate metabolism in Salmonella enterica subsp enterica serovar Agona str 39 O 03
Subsystem of AGORA2 Salmonella enterica subsp enterica serovar Agona str 39 O 03, a genome-scale metabolic model of Salmonella enterica subsp enterica serovar Agona str 39 O 03, version 2.01. It holds 14 reactions and 19 genes.

1. D-Glutamate hydro-lyase (cyclizing)
   D-Glutamate <=> 5-Oxo-D-proline + H2O  (cytosol)
   Genes: SA39_RS14140

2. glutamate racemase, EC 5.1.1.3
   D-Glutamate <=> L-glutamate  (cytosol)
   Genes: 1265647.3.2367.peg
   MetaNetX MNXR31606

3. L-Alanine Transaminase, EC 2.6.1.2
   2-Oxoglutarate + L-alanine <=> L-glutamate + Pyruvate  (cytosol)
   Genes: 1265647.3.3628.peg
   Rhea 19456; KEGG R00258; MetaNetX MNXR95698

4. ATP:L-glutamate 1-phosphotransferase
   ATP + L-glutamate + H+ <=> ADP + L-Glutamyl 1-phosphate  (cytosol)
   Genes: WP_000111274.1 or SA39_RS07870

5. Glutamine Synthetase, EC 6.3.1.2
   ATP + L-glutamate + Ammonium => ADP + L-glutamine + H+ + phosphate  (cytosol)
   Genes: 1265647.3.2467_18.peg
   Rhea 16172; KEGG R00253; MetaNetX MNXR100024

6. glutaminase, EC 1.4.1.13, 1.4.7.1, 3.5.1.2, 3.5.1.38, 4.3.3.6, 6.3.4.2, 6.3.5.2, 6.3.5.4, 6.3.5.5
   L-glutamine + H2O => L-glutamate + Ammonium  (cytosol)
   Genes: 1265647.3.577.peg
   Rhea 15892; KEGG R00256; MetaNetX MNXR100030

7. Glutamate Decarboxylase, EC 4.1.1.15
   L-glutamate + H+ => 4-Aminobutanoate + CO2  (cytosol)
   Genes: WP_001278580.1 or WP_000978690.1
   Rhea 17788; KEGG R00261; MetaNetX MNXR95942

8. 4-aminobutyrate transaminase, EC 2.6.1.19
   4-Aminobutanoate + 2-Oxoglutarate => L-glutamate + Succinic semialdehyde  (cytosol)
   Genes: SA39_RS14400

9. glutamate dehydrogenase (NAD), EC 1.4.1.4
   L-glutamate + H2O + NAD+ => 2-Oxoglutarate + H+ + NADH + Ammonium  (cytosol)
   Genes: 1265647.3.1159.peg
   MetaNetX MNXR82979

10. glutamate dehydrogenase (NADP), EC 1.4.1.4
   L-glutamate + H2O + NADP+ <=> 2-Oxoglutarate + H+ + NADPH + Ammonium  (cytosol)
   Genes: 1265647.3.1159.peg
   MetaNetX MNXR82980

11. L-Glutamate:NADP+ oxidoreductase (transaminating), EC 1.4.1.13
   2 L-glutamate + NADP+ <=> 2-Oxoglutarate + L-glutamine + H+ + NADPH  (cytosol)
   Genes: (SA39_RS03115 or SA39_RS14205 or SA39_RS09025) and SA39_RS09030
   MetaNetX MNXR31609

12. glutamate synthase (NADH2), EC 1.4.1.13
   2-Oxoglutarate + L-glutamine + H+ + NADH => 2 L-glutamate + NAD+  (cytosol)
   Genes: 1265647.3.1777_2.peg or 1265647.3.1778_1.peg or 1265647.3.610_2.peg
   MetaNetX MNXR31608

13. 1-pyrroline-5-carboxylate dehydrogenase, EC 1.5.1.12
   1-Pyrroline-5-carboxylate + 2 H2O + NAD+ => L-glutamate + H+ + NADH  (cytosol)
   Genes: SA39_RS22550
   MetaNetX MNXR69619

14. 1-pyrroline-5-carboxylate dehydrogenase, EC 1.5.1.12
   L-Glutamate 5-semialdehyde + H2O + NAD+ => L-glutamate + 2 H+ + NADH  (cytosol)
   Genes: SA39_RS22550
   MetaNetX MNXR32297

Genes: SA39_RS14400, 1265647.3.3628.peg, WP_000111274.1, SA39_RS07870, 1265647.3.2467_18.peg, WP_001278580.1, WP_000978690.1, 1265647.3.1159.peg, SA39_RS14140, 1265647.3.577.peg, SA39_RS03115, SA39_RS14205, SA39_RS09025, SA39_RS09030, 1265647.3.2367.peg, 1265647.3.1777_2.peg, 1265647.3.1778_1.peg, 1265647.3.610_2.peg, SA39_RS22550